One subsystem of EMBL GEMs Butyricicoccus pullicaecorum 1 2, a genome-scale metabolic model of Butyricicoccus pullicaecorum 1 2: 79 reactions and 65 genes.
The model file names no subsystems; reactions are grouped by the subsystem or pathway that their identifiers have in BiGG, VMH, KEGG or MetaCyc, so a group may be only a fragment of its pathway.

- H2O + 2-Hydroxyhepta-2-4-dienedioate => 2,4-Dihydroxyhept-2-enedioate in the cytosol. 2hh24dd hydratase, no gene assigned.
- 2,4-Dihydroxyhept-2-enedioate => Pyruvate + Succinic semialdehyde in the cytosol. 2,4-dihydroxyhept-2-ene-1,7-dioic acid aldolase (EC 4.1.2.52), encoded by WP_016148469.1.
- Methylisocitrate <=> Pyruvate + Succinate in the cytosol. Methylisocitrate lyase (EC 4.1.3.30), no gene assigned.
- Propanoyl-CoA + Succinate => Propionate (n-C3:0) + Succinyl-CoA in the cytosol. Propanoyl-CoA: succinate CoA-transferase (EC 2.8.3.1), encoded by WP_016146876.1.
- ATP + CoA + Propionate (n-C3:0) => ADP + Phosphate + Propanoyl-CoA in the cytosol. Acetate-CoA ligase (ADP-forming) (EC 6.2.1.13), no gene assigned.
- H2O + Oxaloacetate + Propanoyl-CoA => 2-Methylcitrate + CoA + H+ in the cytosol. 2-methylcitrate synthase (EC 2.3.3.5), encoded by WP_016147564.1 or WP_016148571.1.
- 2-Oxobutanoate + CoA + Ferredoxin (oxidized form 4:2) <=> CO2 + H+ + Propanoyl-CoA + Ferredoxin (reduced form 4:2) in the cytosol. Pyruvate synthase, no gene assigned.
- (S)-3-Methyl-2-oxopentanoate + CoA + Ferredoxin (oxidized form 4:2) <=> CO2 + H+ + 2-Methylbutanoyl-CoA + Ferredoxin (reduced form 4:2) in the cytosol. 3-methyl-2-oxopentanoate dehydrogenase (ferredoxin), no gene assigned.
- Phosphate + Propanoyl-CoA => CoA + Propanoyl phosphate in the cytosol. Phosphate acetyltransferase (EC 2.3.1.8), encoded by pta.
- ADP + Propanoyl phosphate <=> ATP + Propionate (n-C3:0) in the cytosol. Propionate kinase (EC 2.7.2.15), encoded by WP_016146406.1.
- 5-Dehydro-D-gluconate + H+ + NADPH <=> D-Gluconate + NADP+ in the cytosol. 5-dehydro-D-gluconate reductase (EC 1.1.1.69), encoded by WP_040332980.1.
- Arbutin 6-phosphate + H2O => D-Glucose 6-phosphate + Hydroquinone in the cytosol. Arbutin 6-phosphate glucohydrolase (EC 3.2.1.86), encoded by WP_016147013.1 or WP_016148934.1 or WP_040332708.1.
- D-Glucose 1-phosphate <=> D-Glucose 6-phosphate in the cytosol. Phosphoglucomutase (EC 5.4.2.5), encoded by WP_016146811.1 or WP_016148744.1 or WP_078689163.1.
- NAD+ + Butanol <=> Butanal + H+ + NADH in the cytosol. Alcohol dehydrogenase (butanol) (EC 1.1.1, 1.1.1.-), no gene assigned.
- D-Altronate => 2-Dehydro-3-deoxy-D-gluconate + H2O in the cytosol. Altronate hydrolase (EC 4.2.1.7), encoded by B5F17_RS08955.
- 2-Dehydro-3-deoxy-D-gluconate + ATP => 2-Dehydro-3-deoxy-D-gluconate 6-phosphate + ADP + H+ in the cytosol. 2-dehydro-3-deoxygluconokinase (EC 2.7.1.45), encoded by B5F17_RS10510.
- N-Acetyl-D-mannosamine + ATP => N-Acetyl-D-mannosamine 6-phosphate + ADP + H+ in the cytosol. N-acetyl-D-mannosamine kinase (EC 2.7.1.60), encoded by hprK.
- N-Acetyl-D-mannosamine 6-phosphate <=> N-Acetyl-D-glucosamine 6-phosphate in the cytosol. N-acetylmannosamine 6-phosphate epimerase (EC 5.1.3.9), no gene assigned.
- N-Acetyl-D-glucosamine 6-phosphate + H2O => Acetate + D-Glucosamine 6-phosphate in the cytosol. N-acetylglucosamine-6-phosphate deacetylase (EC 3.5.1.25), encoded by WP_016148354.1.
- D-Glucosamine 6-phosphate + H2O => D-Fructose 6-phosphate + Ammonium in the cytosol. Glucosamine-6-phosphate deaminase (EC 3.5.99.6), encoded by nagB.
- D-Fructose 6-phosphate + H2O => D-Fructose + Phosphate in the cytosol. D-fructose 6-phosphate phosphatase, encoded by B5F17_RS07755.
- ATP + D-Fructose => ADP + D-Fructose 6-phosphate + H+ in the cytosol. Hexokinase (D-fructose:ATP) (EC 2.7.1.4), encoded by WP_016146921.1.
- D-Mannose 6-phosphate <=> D-Fructose 6-phosphate in the cytosol. Mannose-6-phosphate isomerase (EC 5.3.1.8), no gene assigned.
- D Arabinose <=> D-Ribulose in the cytosol. L-fucose isomerase (EC 5.3.1.3), encoded by WP_016146588.1.
- L-Arginine + H2O => L-Citrulline + Ammonium in the cytosol. Arginine deiminase (EC 3.5.3.6), encoded by WP_016149182.1.
- H2O + 6pgg c => D-Glucose 6-phosphate + D-Glucose in the cytosol. 6-phospho-beta-glucosidase, encoded by WP_016148934.1 or WP_040332708.1.
- H2O + Cyclic diguanosine monophosphate => H+ + 5-Phosphoguanylyl(3->5)guanosine in the cytosol. 3,5-cyclic-nucleotide phosphodiesterase, encoded by WP_016147351.1 or WP_016148919.1 or WP_016149273.1 or WP_078689159.1.
- ATP + Deoxyribose => 2-Deoxy-D-ribose 5-phosphate + ADP + H+ in the cytosol. Deoxyribokinase (EC 2.7.1.15), encoded by WP_016147362.1.
- 2-Deoxy-D-ribose 5-phosphate => Acetaldehyde + Glyceraldehyde 3-phosphate in the cytosol. Deoxyribose-phosphate aldolase (EC 4.1.2.4), no gene assigned.
- D-Tagatose 1,6-biphosphate <=> Dihydroxyacetone phosphate + Glyceraldehyde 3-phosphate in the cytosol. Tagatose-bisphosphate aldolase (EC 4.1.2.40), encoded by fba and WP_078689174.1.
- Glycerol 3-phosphate + NADP+ <=> Dihydroxyacetone phosphate + H+ + NADPH in the cytosol. Glycerol-3-phosphate dehydrogenase (NADP) (EC 1.1.1.94), encoded by WP_016146328.1.
- H2O + Sucrose 6-phosphate => D-Fructose + D-Glucose 6-phosphate in the cytosol. Beta-fructofuranosidase (EC 3.2.1.26), encoded by WP_016146751.1 or WP_016148190.1 or WP_016149092.1.
- ATP + D-Fructose 1-phosphate => ADP + D-Fructose 1,6-bisphosphate + H+ in the cytosol. Fructose-1-phosphate kinase (EC 2.7.1.56), encoded by B5F17_RS08595 or WP_016148641.1.
- D-Galactarate => 5-Dehydro-4-deoxy-D-glucarate + H2O in the cytosol. Galactarate dehydratase (EC 4.2.1.42), no gene assigned.
- 5-Dehydro-4-deoxy-D-glucarate => 2-Hydroxy-3-oxopropanoate + Pyruvate in the cytosol. 5-dehydro-4-deoxyglucarate aldolase (EC 4.1.2.20), encoded by WP_016148469.1.
- Hydroxypyruvate <=> 2-Hydroxy-3-oxopropanoate in the cytosol. Hydroxypyruvate isomerase (EC 5.3.1.22), encoded by WP_016146250.1.
- H2O + Melibiose => D-Galactose + D-Glucose in the cytosol. A-galactosidase (melibiose) (EC 3.2.1.22), encoded by WP_016146378.1 or WP_016149090.1.
- ATP + D-Galactose <=> ADP + Alpha-D-Galactose 1-phosphate + H+ in the cytosol. Galactokinase (EC 2.7.1.6), encoded by WP_016147372.1.
- Alpha-D-Galactose 1-phosphate + UDPglucose <=> D-Glucose 1-phosphate + UDPgalactose in the cytosol. UDPglucose--hexose-1-phosphate uridylyltransferase (EC 2.7.7.12), no gene assigned.
- Maltopentaose + Phosphate <=> D-Glucose 1-phosphate + Maltotetraose in the cytosol. Maltodextrin phosphorylase (maltopentaose) (EC 2.4.1.1), encoded by B5F17_RS00075.
- Maltohexaose + Phosphate <=> D-Glucose 1-phosphate + Maltopentaose in the cytosol. Maltodextrin phosphorylase (maltohexaose) (EC 2.4.1.1), encoded by B5F17_RS00075.
- Maltoheptaose + Phosphate <=> D-Glucose 1-phosphate + Maltohexaose in the cytosol. Maltodextrin phosphorylase (maltoheptaose) (EC 2.4.1.1), encoded by B5F17_RS00075.
- Maltose + Maltohexaose => D-Glucose + Maltoheptaose in the cytosol. Amylomaltase (maltohexaose) (EC 2.4.1.25), encoded by WP_078689237.1.
- H2O + Maltoheptaose => D-Glucose + Maltohexaose in the cytosol. Maltodextrin glucosidase (maltoheptaose) (EC 3.2.1.20), encoded by WP_016146378.1.
- H2O + Maltohexaose => D-Glucose + Maltopentaose in the cytosol. Maltodextrin glucosidase (maltohexaose) (EC 3.2.1.20), encoded by WP_016146378.1.
- Maltose + Maltopentaose => D-Glucose + Maltohexaose in the cytosol. Amylomaltase (maltopentaose) (EC 2.4.1.25), encoded by WP_078689237.1.
- H2O + Maltopentaose => D-Glucose + Maltotetraose in the cytosol. Maltodextrin glucosidase (maltopentaose) (EC 3.2.1.74), encoded by WP_016146378.1.
- Maltose + Maltotetraose => D-Glucose + Maltopentaose in the cytosol. Amylomaltase (maltotetraose) (EC 2.4.1.25), encoded by WP_078689237.1.
- H2O + Maltotetraose => D-Glucose + Maltotriose in the cytosol. Maltodextrin glucosidase (maltotetraose), encoded by WP_016146378.1.
- Maltose + Maltotriose => D-Glucose + Maltotetraose in the cytosol. Amylomaltase (maltotriose) (EC 2.4.1.25), encoded by WP_078689237.1.
- H2O + Maltotriose => D-Glucose + Maltose in the cytosol. Maltodextrin glucosidase (maltotriose) (EC 3.2.1.20), encoded by WP_016146378.1.
- Trehalose <=> Maltose in the cytosol. Maltose trehalose isomerase (EC 5.4.99.16), no gene assigned.
- UDPglucose <=> UDPgalactose in the cytosol. UDPglucose 4-epimerase (EC 5.1.3.2), encoded by galE.
- Galactitol 1-phosphate + NAD+ <=> H+ + NADH + D-Tagatose 6-phosphate in the cytosol. Galactitol-1-phosphate dehydrogenase (EC 1.1.1.251, 1.1.1.), no gene assigned.
- ATP + D-Tagatose 6-phosphate => ADP + H+ + D-Tagatose 1,6-biphosphate in the cytosol. Phosphofructokinase (EC 2.7.1.56), encoded by pfkA or WP_016149237.1 or (fba and WP_078689174.1).
- D-Glucuronate <=> D-Fructuronate in the cytosol. Glucuronate isomerase (D-glucuronate) (EC 5.3.1.12), encoded by WP_016146771.1.
- D-Mannonate + NAD+ <=> D-Fructuronate + H+ + NADH in the cytosol. Mannonate oxidoreductase (EC 1.1.1.57), encoded by WP_016147708.1.
- D-Galacturonate <=> D-Tagaturonate in the cytosol. Glucuronate isomerase (D-galacturonate) (EC 5.3.1.12), encoded by WP_016146771.1.
- D-Altronate + NAD+ <=> H+ + NADH + D-Tagaturonate in the cytosol. Tagaturonate reductase (EC 1.1.1.58), no gene assigned.
- (3S)-3-Hydroxyadipyl-CoA + NAD+ <=> H+ + NADH + 3-Oxoadipyl-CoA in the cytosol. 3-hydroxyadipyl-CoA dehydrogenase (NAD+) (EC 1.1.1.35), encoded by WP_016148470.1.
- H+ + Hydroxypyruvate + NADH => (R)-Glycerate + NAD+ in the cytosol. Hydroxypyruvate reductase (NADH) (EC 1.1.1.81), encoded by WP_016148468.1.
- Myo-Inositol + NADP+ <=> H+ + NADPH + 2-Inosose in the cytosol. Ketoinositol reductase, encoded by WP_016148457.1 or iolG.
- H2O + Lactose => D-Galactose + D-Glucose in the cytosol. B-galactosidase (EC 3.2.1.23), encoded by WP_016149166.1.
- H2O + Lactose => D-Galactose + D-Glucose in the periplasm. B-galactosidase (EC 3.2.1.23), no gene assigned.
- H+ + L-Lactaldehyde + NADH <=> (S)-Propane-1,2-diol + NAD+ in the cytosol. Lacaldehyde reductase (S-propane-1,2-diol forming) (EC 1.1.1.77), encoded by WP_016148485.1.
- D-Mannonate => 2-Dehydro-3-deoxy-D-gluconate + H2O in the cytosol. D-mannonate hydrolyase (EC 4.2.1.8), encoded by uxuA.
- 2-Oxobutanoate + CoA => Formate + Propanoyl-CoA in the cytosol. 2-Oxobutanoate formate lyase (EC 2.3.1.54), encoded by WP_016149223.1 and WP_016149224.1.
- 2-Phosphoglycolate + H2O => Glycolate + Phosphate in the cytosol. Phosphoglycolate phosphatase (EC 3.1.3.18), encoded by WP_016147617.1 or WP_016148950.1 or WP_078689110.1 or WP_078689163.1 or WP_078689250.1.
- D-Mannose 1-phosphate <=> D-Mannose 6-phosphate in the cytosol. Phosphomannomutase (EC 5.4.2.8), encoded by WP_016147538.1.
- H2O + D-Mannose 6-phosphate => D-Mannose + Phosphate in the cytosol. Mannose 6-phosphate phosphatase, encoded by B5F17_RS07755.
- ATP + D-Mannose => ADP + H+ + D-Mannose 6-phosphate in the cytosol. Hexokinase (D-mannose:ATP) (EC 2.7.1.7), no gene assigned.
- H2O + Sucrose => D-Fructose + D-Glucose in the cytosol. Sucrose hydrolyzing enzyme (EC 3.2.1.48), encoded by WP_016146751.1 or WP_016148190.1.
- H2O + Alpha,alpha'-Trehalose 6-phosphate => D-Glucose 6-phosphate + D-Glucose in the cytosol. Trehalose-6-phosphate hydrolase (EC 3.2.1.93), encoded by WP_016148894.1.
- D-Xylose <=> D-Xylulose in the cytosol. Xylose isomerase (EC 5.3.1.5), no gene assigned.
- ATP + D-Xylulose => ADP + H+ + D-Xylulose 5-phosphate in the cytosol. Xylulokinase (EC 2.7.1.17), encoded by WP_016147315.1.
- Glycerol 3-phosphate + H2O => Glycerol + Phosphate in the cytosol. Glycerol-3-phosphatase (EC 3.1.3.21), encoded by B5F17_RS07755.
- ATP + Glycerol => ADP + Glycerol 3-phosphate + H+ in the cytosol. Glycerol kinase (EC 2.7.1.30), encoded by WP_016146820.1.
- H2O + Alpha-D-Ribose 5-phosphate => Phosphate + D-Ribose in the cytosol. Ribose 5-phosphate phosphatase, encoded by B5F17_RS07755.
- ATP + D-Ribose => ADP + H+ + Alpha-D-Ribose 5-phosphate in the cytosol. Ribokinase (EC 2.7.1.15), encoded by WP_016147362.1 or WP_016148935.1 or WP_078689106.1.

Subsystem: Alternate Carbon Metabolism